blankName (saracardoso/Metabolic_Models): Valine, leucine, and isoleucine metabolism
Organism: Homo sapiens
52 reactions and 48 genes.

1. MAR03747, EC 2.6.1.42
   AKG + valine → 3-methyl-2-oxobutyrate + glutamate  (cytosol)
   Genes: BCAT1 Closed in the default model.

2. Formation of 2-Hydroxy-Isovalerate, EC 1.1.1.27
   3-methyl-2-oxobutyrate + H+ + NADH ⇌ NAD+ + 2-Hydroxy-Isovalerate  (cytosol)
   Genes: (LDHB and LDHA) or LDHB or LDHA or UEVLD or LDHC or LDHAL6A or LDHAL6B
   Evidence: PMID 1429566

3. MAR03777, EC 2.6.1.42
   AKG + isoleucine → 2-oxo-3-methylvalerate + glutamate  (cytosol)
   Genes: BCAT1

4. Formation of 2-Hydroxy-3-Methyl-Valerate, EC 1.1.1.27
   2-oxo-3-methylvalerate + H+ + NADH → NAD+ + 2-Hydroxy-3-Methyl-Valerate  (cytosol)
   Genes: (LDHB and LDHA) or LDHB or LDHA or UEVLD or LDHC or LDHAL6A or LDHAL6B
   Evidence: PMID 1429566 Closed in the default model.

5. MAR04797, EC 1.2.1.3
   2-methyl-3-oxopropanoate + H2O + NAD+ → 2 H+ + methylmalonate + NADH  (cytosol)
   Genes: ALDH3A2 or ALDH2 or ALDH1B1 or ALDH9A1 or ALDH7A1
   Evidence: PMID 10947204, 10989432, 1527093, 16683190, 8120000, 8155713, 8634152, 9787093

6. MAR06923, EC 2.6.1.42, 2.6.1.6
   AKG + leucine → 4-methyl-2-oxopentanoate + glutamate  (cytosol)
   Genes: BCAT1

7. MAR06924, EC 1.13.11.-
   4-methyl-2-oxopentanoate + O2 → beta-hydroxy-beta-methylbutyrate + CO2  (cytosol)
   Genes: ALOXE3 or ALOX12B or IDO2
   Evidence: PMID 11027593, 11027593, 11027593, 11027593

8. MAR03769, EC 1.3.8.4
   3-methylcrotonyl-CoA + ubiquinol → isovaleryl-CoA + ubiquinone  (mitochondria)
   Genes: IVD
   Evidence: PMID 3597357, 9214289 Closed in the default model.

9. MAR03773, EC 6.4.1.4
   3-methylcrotonyl-CoA + ATP + HCO3- → 3-methylglutaconyl-CoA + ADP + H+ + Pi  (mitochondria)
   Genes: MCCC1 and MCCC2
   Evidence: PMID 11401427

10. MAR03775, EC 4.2.1.18
   3-methylglutaconyl-CoA + H2O ⇌ HMG-CoA  (mitochondria)
   Genes: AUH
   Evidence: PMID 3071703

11. Formation of 3-Methyl-Glutaconate
   3-methylglutaconyl-CoA + H2O → CoA + H+ + 3-Methyl-Glutaconate  (mitochondria)
   Evidence: PMID 7603789 Closed in the default model.

12. MAR03790, EC 1.2.3.1
   2-methyl-3-oxopropanoate + H2O + O2 → H+ + H2O2 + methylmalonate  (cytosol)
   Genes: AOX1
   Evidence: PMID 11569919, 16143537 Closed in the default model.

13. Glycine N-Acyltransferase, Phenylacetate, EC 2.3.1.13
   glycine + phenylacetyl-CoA → CoA + H+ + Phenylacetylglycine_phacgly  (cytosol) Closed in the default model.

14. Formation of 3-Hydroxy-3-Methyl-Glutarate
   H2O + HMG-CoA → CoA + H+ + 3-Hydroxy-3-Methyl-Glutarate  (cytosol)
   Evidence: PMID 11755680, 20470824

15. Formation of 3-Methyl-Glutarate
   H+ + NADPH + 3-Methyl-Glutaconate → NADP+ + 3-Methyl-Glutarate  (cytosol)
   Evidence: PMID 20882351, 21050883 Closed in the default model.

16. Formation of 3-Hydroxy-Isovalerate
   H2O + 3-Hydroxyisovaleryl Coenzyme A → CoA + H+ + 3-Hydroxyisovaleric Acid  (mitochondria)
   Evidence: PMID 4684367, 7116632 Closed in the default model.

17. MAR03206, EC 2.3.1.16
   2-methylacetoacetyl-CoA + CoA → acetyl-CoA + propanoyl-CoA  (mitochondria)
   Genes: HADHA and HADHB and ACAA2
   Evidence: PMID 10064897, 1121274, 15043762, 2575092, 6378901, 7958339

18. Acetylation of Isoleucine
   acetyl-CoA + isoleucine → CoA + H+ + Acetyl Isoleucine (Chemspider Id: 9964364)  (mitochondria)
   Evidence: PMID 24816252 Closed in the default model.

19. Acetylation of Leucine
   acetyl-CoA + leucine → CoA + H+ + N-Acetylleucine  (mitochondria)
   Evidence: PMID 24816252 Closed in the default model.

20. MAR03208, EC 6.4.1.3
   ATP + HCO3- + propanoyl-CoA → ADP + H+ + methylmalonyl-CoA + Pi  (mitochondria)
   Genes: PCCB and PCCA
   Evidence: PMID 2740237, 6765947

21. MAR03213, EC 5.1.99.1
   methylmalonyl-CoA → (R)-methylmalonyl-CoA  (mitochondria)
   Genes: MCEE
   Evidence: PMID 11481338, 2862845, 3071715, 13934211, 11481338

22. MAR03215, EC 5.4.99.2
   (R)-methylmalonyl-CoA → succinyl-CoA  (mitochondria)
   Genes: MMUT
   Evidence: PMID 2453061, 6124211, 9285782

23. MAR08787, EC 4.1.1.9
   H+ + methylmalonyl-CoA → CO2 + propanoyl-CoA  (mitochondria)
   Genes: MLYCD

24. MAR03211, EC 1.3.8.7
   propanoyl-CoA + ubiquinone → acrylyl-CoA + ubiquinol  (mitochondria)
   Genes: ACADM
   Evidence: PMID 10502673, 3597357, 4062874 Closed in the default model.

25. MAR03796, EC 6.2.1.1, 6.2.1.17
   AMP + H+ + propanoyl-CoA → CoA + propinol adenylate  (mitochondria)
   Genes: ACSS3 or ACSS2 or ACSS1
   Evidence: PMID 10843999, 1924964, 2009071, 2884217, 7341659 Closed in the default model.

26. (S)-Methylmalonyl Coenzyme A Hydrolase, EC 3.1.2.17
   H2O + methylmalonyl-CoA → CoA + H+ + methylmalonate  (mitochondria)
   Evidence: PMID 3071714, 6885824 Closed in the default model.

27. MAR03763, EC 3.1.2.17, 1.2.1.18
   CoA + H+ + methylmalonate → (R)-methylmalonyl-CoA + H2O  (mitochondria)
   Genes: ALDH6A1
   Evidence: PMID 3071714, 6885824

28. MAR03744, EC 2.6.1.42
   AKG + valine → 3-methyl-2-oxobutyrate + glutamate  (mitochondria)
   Genes: BCAT2
   Evidence: PMID 12234469, 12504794, 8938168, 9681479, 974100

29. MAR03748, EC 1.2.1.25
   3-methyl-2-oxobutyrate + CoA + NAD+ → CO2 + isobutyryl-CoA + NADH  (mitochondria)
   Genes: BCKDHB and TMEM91 and BCKDHA Closed in the default model.

30. MAR06417, EC 2.3.1.168
   CoA + S-(2-methylpropanoyl)-dihydrolipoamide ⇌ dihydrolipoamide + isobutyryl-CoA  (mitochondria)
   Genes: DBT
   Evidence: PMID 9665099, 2699399, 9665099, 2699399

31. MAR03751, EC 1.3.8.1, 1.3.99.12
   isobutyryl-CoA + ubiquinone → methacrylyl-CoA + ubiquinol  (mitochondria)
   Genes: ACADS or ACADSB
   Evidence: PMID 12855692, 6401712, 6874697, 3597357

32. MAR03753, EC 4.2.1.17
   H2O + methacrylyl-CoA → 3-hydroxyisobutyryl-CoA  (mitochondria)
   Genes: HADHA and EHHADH and ECHS1
   Evidence: PMID 10671535, 12467702

33. MAR03755, EC 3.1.2.4
   3-hydroxyisobutyryl-CoA + H2O → 3-hydroxyisobutyrate + CoA + H+  (mitochondria)
   Genes: HIBCH
   Evidence: PMID 11580916, 8188708

34. MAR03757, EC 1.1.1.31, 1.1.1.35
   3-hydroxyisobutyrate + NAD+ → 2-methyl-3-oxopropanoate + H+ + NADH  (mitochondria)
   Genes: HSD17B10 or HIBADH or HADH
   Evidence: PMID 10329704, 10989433, 16466957, 16794601, 6773478, 8313870, 8687463

35. MAR03761, EC 1.2.1.18
   2-methyl-3-oxopropanoate + CoA + NAD+ → (R)-methylmalonyl-CoA + H+ + NADH  (mitochondria)
   Genes: ALDH6A1
   Evidence: PMID 10989432, 2768248

36. MAR03795, EC 1.2.1.27
   2-methyl-3-oxopropanoate + CoA + NAD+ → CO2 + NADH + propanoyl-CoA  (mitochondria)
   Genes: ALDH6A1
   Evidence: PMID 10989432, 1527093, 2768248, 8120000

37. MAR08088, EC 2.6.1.22
   2-methyl-3-oxopropanoate + glutamate ⇌ AKG + L-3-amino-isobutanoate  (mitochondria)
   Genes: ABAT

38. MAR03778, EC 2.6.1.42
   AKG + isoleucine → 2-oxo-3-methylvalerate + glutamate  (mitochondria)
   Genes: BCAT2
   Evidence: PMID 12234469, 12504794, 8938168, 9681479, 974100

39. MAR06419, EC 1.2.4.4
   2-oxo-3-methylvalerate + H+ + lipoamide → CO2 + S-(2-methylbutanoyl)-dihydrolipoamide  (mitochondria)
   Genes: BCKDHB and TMEM91 and BCKDHA
   Evidence: PMID 11839747, 12387880, 15576032

40. MAR06420, EC 2.3.1.168
   CoA + S-(2-methylbutanoyl)-dihydrolipoamide → 2-methylbutyryl-CoA + dihydrolipoamide  (mitochondria)
   Genes: DBT
   Evidence: PMID 1943690

41. MAR03783, EC 1.3.8.1, 1.3.99.12
   2-methylbutyryl-CoA + ubiquinone ⇌ tiglyl-CoA + ubiquinol  (mitochondria)
   Genes: ACADS or ACADSB
   Evidence: PMID 6401712

42. MAR03785, EC 4.2.1.17
   H2O + tiglyl-CoA → (S)-3-hydroxy-2-methylbutyryl-CoA  (mitochondria)
   Genes: HADHA and EHHADH and ECHS1
   Evidence: PMID 10671535, 12467702

43. MAR03823, EC 1.1.1.178, 1.1.1.35
   (S)-3-hydroxy-2-methylbutyryl-CoA + NAD+ ⇌ 2-methylacetoacetyl-CoA + H+ + NADH  (mitochondria)
   Genes: HSD17B10 or HADH
   Evidence: PMID 10329704, 7639524, 8687463

44. Formation of 2-Methyl-3-Hydroxy-Butyrate
   (S)-3-hydroxy-2-methylbutyryl-CoA + H2O → CoA + H+ + 2-Methyl-3-Hydroxy-Butyrate  (mitochondria)
   Evidence: PMID 10755375, 1861461, 8487503 Closed in the default model.

45. MAR03780, EC 1.2.1.25
   2-oxo-3-methylvalerate + CoA + NAD+ → 2-methylbutyryl-CoA + CO2 + NADH  (mitochondria)
   Genes: BCKDHB and TMEM91 and BCKDHA Closed in the default model.

46. MAR03792, EC 2.6.1.22, 2.6.1.40
   2-methyl-3-oxopropanoate + glutamate ⇌ AKG + D-3-amino-isobutanoate  (mitochondria)
   Genes: AGXT2 or ABAT
   Evidence: PMID 5773299

47. MAR03765, EC 2.6.1.42, 2.6.1.6
   AKG + leucine → 4-methyl-2-oxopentanoate + glutamate  (mitochondria)
   Genes: BCAT2
   Evidence: PMID 12234469, 12504794, 8938168, 9681479, 974100

48. MAR06421, EC 1.2.4.4
   4-methyl-2-oxopentanoate + H+ + lipoamide → CO2 + S-(3-methylbutanoyl)-dihydrolipoamide  (mitochondria)
   Genes: BCKDHB and TMEM91 and BCKDHA
   Evidence: PMID 11839747, 12387880, 15576032

49. MAR06422, EC 2.3.1.168
   CoA + S-(3-methylbutanoyl)-dihydrolipoamide → dihydrolipoamide + isovaleryl-CoA  (mitochondria)
   Genes: DBT
   Evidence: PMID 1943690

50. MAR03767, EC 1.2.1.25
   4-methyl-2-oxopentanoate + CoA + NAD+ → CO2 + isovaleryl-CoA + NADH  (mitochondria)
   Genes: BCKDHB and TMEM91 and BCKDHA Closed in the default model.

51. MAR03759, EC 1.2.1.3, 1.2.3.1
   2-methyl-3-oxopropanoate + H2O + NAD+ → 2 H+ + methylmalonate + NADH  (mitochondria)
   Genes: ALDH3A2 or ALDH2 or ALDH1B1 or AOX1 or ALDH9A1 or ALDH7A1
   Evidence: PMID 10947204, 10989432, 1527093, 16683190, 8120000, 8155713, 8634152, 9787093 Closed in the default model.

52. MAR06416, EC 1.2.4.4
   3-methyl-2-oxobutyrate + H+ + lipoamide → CO2 + S-(2-methylpropanoyl)-dihydrolipoamide  (mitochondria)
   Genes: BCKDHB and TMEM91 and BCKDHA
   Evidence: PMID 11839747, 12387880, 15576032

Genes: HADHA, HADHB, ACAA2, PCCB, PCCA, ACADM, MCEE, MMUT, BCAT1, BCAT2, HSD17B10, HIBADH, HADH, ALDH6A1, ALDH3A2, ALDH2, ALDH1B1, ALDH9A1, ALDH7A1, DBT, BCKDHB, TMEM91, BCKDHA, ALOXE3, ALOX12B, IDO2, ABAT, MLYCD, ACADS, ACADSB, EHHADH, ECHS1, HIBCH, AOX1, IVD, MCCC1, MCCC2, AUH, AGXT2, ACSS3, ACSS2, ACSS1, LDHB, LDHA, UEVLD, LDHC, LDHAL6A, LDHAL6B